Coenzyme B12 Biosynthesis in an organism or community that the file does not name
Subsystem of 2015_07_15_model (marichards/methanococcus), a genome-scale metabolic model of an organism or community that the file does not name. It holds 27 reactions and 19 genes.

reaction | equation | compartment | EC | gene rule | PMID
precorrin-6Y:NADP+ oxidoreductase | NADP + Precorrin_6B <-> H + Precorrin_6A + NADPH | cytosol | 1.3.1.54 | mmp0599 | -
Nicotinate-nucleotide:dimethylbenzimidazole | Dimethylbenzimidazole + Nicotinate_ribonucleotide <-> H + Niacin + alpha-Ribazole_5'-phosphate | cytosol | 2.4.2.21 | mmp0338 | -
alpha-ribazole 5-phosphate phosphatase | H2O + alpha-Ribazole_5'-phosphate -> H + Phosphate + alpha-Ribazole | cytosol | 3.1.3.73 | - | -
sirohydrochlorin cobalt-lyase | Sirohydrochlorin + Co2 + H2 <-> Cobalt-precorrin_2 | cytosol | 4.99.1.3 | mmp0164 | -
S-adenosyl-L-methionine:cobalt-factor-II C20-methyltransferase | S-Adenosyl-L-methionine + Cobalt-precorrin_2 <-> H + S-Adenosyl-homocysteine + Cobalt-precorrin_3 | cytosol | 2.1.1.151 | mmp0319 | -
precorrin-3B C17-methyltransferase | S-Adenosyl-L-methionine + Cobalt-precorrin_3 <-> H + S-Adenosyl-homocysteine + Cobalt-precorrin_4 | cytosol | 2.1.1.131 | mmp0953 | -
cobalt-precorrin-4 methyltransferase | S-Adenosyl-L-methionine + Cobalt-precorrin_4 <-> Cobalt-precorrin_5 + S-Adenosyl-homocysteine | cytosol | 2.1.1.133 | mmp1662 | -
rxn07586 | H2O + Cobalt-precorrin_5 <-> H + Cobalt-precorrin_5B + Acetaldehyde | cytosol | 3.7.1.12 | mmp1591 | -
rxn07587 | Cobalt-precorrin_5B + S-Adenosyl-L-methionine <-> H + S-Adenosyl-homocysteine + Cobalt-precorrin_6 | cytosol | 2.1.1.195 | mmp1203 | -
precorrin-6A reductase | H + NADPH + Cobalt-precorrin_6 <-> NADP + Cobalt-precorrin_6B | cytosol | 1.3.1.54 | mmp0599 | -
rxn07588 | S-Adenosyl-L-methionine + Cobalt-precorrin_6B <-> H + S-Adenosyl-homocysteine + Cobalt-precorrin_7 | cytosol | 2.1.1.-, 2.1.1.132 | mmp1227 | -
rxn07589 | S-Adenosyl-L-methionine + Cobalt-precorrin_7 <-> CO2 + S-Adenosyl-homocysteine + Cobalt-precorrin_8 | cytosol | 2.1.1.196 | mmp1221 | -
precorrin-8X methylmutase | Cobalt-precorrin_8 <-> Cobyrinate | cytosol | 5.4.1.2 | mmp0330 | -
rxn06979 | 2 H2O + 2 ATP + 2 L-Glutamine + Cobyrinate <-> 2 H + 2 Phosphate + 2 ADP + 2 L-Glutamate + Cob(II)yrinate_diamide | cytosol | 6.3.1.- | mmp1478 or mmp1477 or mmp0028 | -
cob(II)yrinic acid-a,c-diamide:FMN oxidoreductase | 2 Cob(II)yrinate_diamide + FMNH2 -> 2 H + FMN + 2 Cob(I)yrinate_diamide | cytosol | 1.16.8.1 | mmp0115 | -
Hydrogenobyrinate  <=> Hydrogenobyrinate a,c diamide | H2O + 2 ATP + 2 L-Glutamine + Hydrogenobyrinate <-> 2 ADP + PPi + 2 L-Glutamate + Hydrogenobyrinate_diamide | cytosol | - | mmp1478 or mmp1477 or mmp0028 | -
S-Adenosyl-L-methionine:precorrin-4 C20-methyltransferase | H + Precorrin_2 + S-Adenosyl-L-methionine <-> S-Adenosyl-homocysteine + Precorrin_3A | cytosol | 2.1.1.130 | mmp0319 | -
S-Adenosyl-L-methionine:1-precorrin-6Y C5,15-methyltransferase | Precorrin_6B + 2 S-Adenosyl-L-methionine <-> 2 H + CO2 + 2 S-Adenosyl-homocysteine + Precorrin_8 | cytosol | 2.1.1.132 | mmp1227 or mmp1221 | -
S-adenosyl-L-methionine:precorrin-4 C11 methyltransferase | S-Adenosyl-L-methionine + Precorrin_4 <-> H + S-Adenosyl-homocysteine + Precorrin_5 | cytosol | 2.1.1.133 | mmp1662 | -
S-Adenosyl-L-methionine:uroporphyrin-III C-methyltransferase | 2 S-Adenosyl-L-methionine + UroporphyrinogenIII <-> 2 H + 2 S-Adenosyl-homocysteine + Precorrin_2 | cytosol | 2.1.1.107 | mmp0966 | -
S-Adenosyl-L-methionine:precorrin-3B C17-methyltransferase | S-Adenosyl-L-methionine + Precorrin_3B <-> 2 H + S-Adenosyl-homocysteine + Precorrin_4 | cytosol | 2.1.1.131 | mmp0953 | -
L-threonine-O-3-phosphate carboxy-lyase | H + L-Threonine_phosphate -> CO2 + R-1-Aminopropan-2-yl_phosphate | cytosol | 4.1.1.81 | mmp0231 | -
ATP:cobinamide Cobeta-adenosyltransferase | ATP + H2 + Cobinamide -> 2 H + Triphosphate + Adenosyl_cobinamide | cytosol | 2.5.1.17 | - | -
Adenosyl cobinamide kinase | ATP + Adenosyl_cobinamide -> H + ADP + Adenosyl_cobinamide_phosphate | cytosol | 2.7.1.156 | - | -
Adenosyl cobinamide phosphate guanyltransferase | H + GTP + Adenosyl_cobinamide_phosphate -> PPi + Adenosylcobinamide-GDP | cytosol | 2.7.7.62 | - | -
adenosylcobyric acid:(R)-1-aminopropan-2-ol ligase (ADP-forming) | H + Phosphate + ADP + Adenosyl_cobinamide -> ATP + Adenosylcobyric_acid + 1-Aminopropan-2-ol | cytosol | 6.3.1.10 | mmp0951 | -
adenosylcobyric acid synthase (glutamine-hydrolysing) | 4 H2O + 4 ATP + 4 L-Glutamine + Adenosyl_cobyrinate_diamide -> 4 H + 4 Phosphate + 4 ADP + 4 L-Glutamate + Adenosylcobyric_acid | cytosol | 6.3.5.10 | mmp1215 | -

Genes: mmp0599, mmp1591, mmp0319, mmp1221, mmp0338, mmp0330, mmp0164, mmp1203, mmp1227, mmp1662, mmp0966, mmp0231, mmp1478, mmp1477, mmp0028, mmp0953, mmp0951, mmp0115, mmp1215